# Glycine, serine and threonine metabolism - Bifidobacterium adolescentis BBMN23
KEGG pathway bado00260
Organism: Bifidobacterium adolescentis BBMN23 (Prokaryotes > Bacteria > Actinomycetota > Bifidobacterium)
Projected from a reference pathway through KEGG orthologs, so not all of it need apply to this organism.
Only part of this genome's gene assignments is listed here.
Class: Metabolism > Amino acid metabolism

## Threonine biosynthesis, aspartate => homoserine => threonine (module M00018, complete in this genome)
Step 1: L-Aspartate => 4-Phospho-L-aspartate. ATP + L-Aspartate <=> ADP + 4-Phospho-L-aspartate (R00480, EC 2.7.2.4). Catalysed by aspartate kinase: BBMN23_0159.
Step 2: 4-Phospho-L-aspartate => L-Aspartate 4-semialdehyde. L-Aspartate 4-semialdehyde + Orthophosphate + NADP+ <=> 4-Phospho-L-aspartate + NADPH + H+ (R02291, EC 1.2.1.11). Catalysed by aspartate-semialdehyde dehydrogenase: BBMN23_0161.
Step 3: L-Aspartate 4-semialdehyde <=> L-Homoserine. L-Homoserine + NAD+ <=> L-Aspartate 4-semialdehyde + NADH + H+ (R01773, EC 1.1.1.3). Catalysed by homoserine dehydrogenase: BBMN23_1524. Alternatively: L-Homoserine + NADP+ <=> L-Aspartate 4-semialdehyde + NADPH + H+ (R01775, EC 1.1.1.3). Catalysed by homoserine dehydrogenase: BBMN23_1524.
Step 4: L-Homoserine => O-Phospho-L-homoserine. ATP + L-Homoserine <=> ADP + O-Phospho-L-homoserine (R01771, EC 2.7.1.39). Catalysed by homoserine kinase: BBMN23_1523.
Step 5: O-Phospho-L-homoserine => L-Threonine. O-Phospho-L-homoserine + H2O <=> L-Threonine + Orthophosphate (R01466, EC 4.2.3.1). Catalysed by threonine synthase: BBMN23_1030.

## Serine biosynthesis, glycerate-3P => serine (module M00020, complete in this genome)
Step 1: 3-Phospho-D-glycerate <=> 3-Phosphonooxypyruvate. 3-Phospho-D-glycerate + NAD+ <=> 3-Phosphonooxypyruvate + NADH + H+ (R01513, EC 1.1.1.95). Catalysed by D-3-phosphoglycerate dehydrogenase / 2-oxoglutarate reductase: BBMN23_1257.
Step 2: 3-Phosphonooxypyruvate <=> O-Phospho-L-serine. O-Phospho-L-serine + 2-Oxoglutarate <=> 3-Phosphonooxypyruvate + L-Glutamate (R04173, EC 2.6.1.52). Catalysed by phosphoserine aminotransferase: BBMN23_0414.
Step 3: O-Phospho-L-serine => L-Serine. O-Phospho-L-serine + H2O <=> L-Serine + Orthophosphate (R00582, EC 3.1.3.3). Catalysed by phosphoserine phosphatase: BBMN23_0590.

## Further reactions
* Glycine <=> L-Serine. 5,10-Methylenetetrahydrofolate + Glycine + H2O <=> Tetrahydrofolate + L-Serine (R00945, EC 2.1.2.1). Catalysed by glycine hydroxymethyltransferase: BBMN23_1028.
* L-Serine => Pyruvate. L-Serine <=> Pyruvate + Ammonia (R00220, EC 4.3.1.17, 4.3.1.19). Catalysed by L-serine dehydratase: BBMN23_0713; threonine dehydratase: BBMN23_1742.
* L-Serine + L-Homocysteine => L-Cystathionine. L-Serine + L-Homocysteine <=> L-Cystathionine + H2O (R01290, EC 4.2.1.22). Catalysed by cystathionine beta-synthase: BBMN23_0529.
* Dihydrolipoylprotein => Lipoylprotein. Dihydrolipoylprotein + NAD+ <=> Lipoylprotein + NADH + H+ (R03815, EC 1.8.1.4). Catalysed by dihydrolipoyl dehydrogenase: BBMN23_1084.
* L-Threonine <=> Glycine. L-Threonine <=> Glycine + Acetaldehyde (R00751, EC 4.1.2.48). Catalysed by threonine aldolase: BBMN23_0571.
* Glycine <=> L-Allothreonine. L-Allothreonine <=> Glycine + Acetaldehyde (R06171, EC 4.1.2.48). Catalysed by threonine aldolase: BBMN23_0571.
* L-Threonine => 2-Oxobutanoate. L-Threonine <=> 2-Oxobutanoate + Ammonia (R00996, EC 4.3.1.19). Catalysed by threonine dehydratase: BBMN23_1742.
* L-Serine => L-Cysteine. L-Serine + Hydrogen sulfide <=> L-Cysteine + H2O (R00891, EC 4.2.1.22). Catalysed by cystathionine beta-synthase: BBMN23_0529.
* L-Serine => L-Tryptophan. L-Serine + Indoleglycerol phosphate <=> L-Tryptophan + D-Glyceraldehyde 3-phosphate + H2O (R02722, EC 4.2.1.20). Catalysed by tryptophan synthase alpha chain: BBMN23_0918; tryptophan synthase beta chain: BBMN23_0917.
* D-Glycerate => 2-Phospho-D-glycerate. D-Glycerate + ATP <=> 2-Phospho-D-glycerate + ADP (R08572, EC 2.7.1.165). Catalysed by glycerate 2-kinase: BBMN23_1369.
* 2-Phospho-D-glycerate <=> 3-Phospho-D-glycerate (R01518, EC 5.4.2.11). Catalysed by 2,3-bisphosphoglycerate-dependent phosphoglycerate mutase: BBMN23_0408, BBMN23_1003.

## Other genes on the map
* BBMN23_1462: glycine cleavage system H protein [K02437]

## Modules complete in this genome
* Serine biosynthesis, glycerate-3P => serine (M00020)
* Threonine biosynthesis, aspartate => homoserine => threonine (M00018)
